Carbapenem biosynthesis - Variovorax sp. PAMC26660
KEGG pathway vaz00332
Organism: Variovorax sp. PAMC26660 (Prokaryotes > Bacteria > Betaproteobacteria > Variovorax)
Genes are placed on KEGG's reference pathway by orthology. The organism may not use every step.
Only part of this genome's gene assignments is listed here.
Class: Metabolism > Biosynthesis of other secondary metabolites

Carbapenems are broad-spectrum beta-lactam antibiotics, which are often considered as the antibiotics of last resort. A naturally occurring carbapenem, thienamycin, was first discovered in Streptomyces cattleya. This diagram shows how a simple carbapenem, carbapenem-3-carboxylate, is synthesized from malonyl-CoA and pyrroline-5-carboxylate. For structurally complex carbapenems, such as thienamycin, olivanic acid, epi-thienamycin and carbapenems of the OA-6129 group, uncertainty remains about the mechanism and timing for the inversion of the C-5 carbapenam bridgehead, the desaturation of the C-2/C-3 bond and the attachment of the C-2 and C-6 side chains.

Reactions:
L-Glutamate => L-Glutamyl 5-phosphate. ATP + L-Glutamate <=> ADP + L-Glutamyl 5-phosphate (R00239, EC 2.7.2.11). Catalysed by glutamate 5-kinase: H7F35_05055.
L-Glutamyl 5-phosphate => L-Glutamate 5-semialdehyde. L-Glutamate 5-semialdehyde + Orthophosphate + NADP+ <=> L-Glutamyl 5-phosphate + NADPH + H+ (R03313, EC 1.2.1.41). Catalysed by glutamate-5-semialdehyde dehydrogenase: H7F35_14725.
